# Cardiolipin Biosynthesis CL(16:0/22:5(7Z,10Z,13Z,16Z,19Z)/18:1(11Z)/16:0) (SMP0092879, PW093900)

Organism: Rattus norvegicus
Category: Metabolic

## Summary
Cardiolipin (CL) is an important component of the inner mitochondrial membrane where it constitutes about 20% of the total lipid composition. It is essential for the optimal function of numerous enzymes that are involved in mitochondrial energy metabolism (Wikipedia). Cardiolipin biosynthesis occurs mainly in the mitochondria, but there also exists an alternative synthesis route for CDP-diacylglycerol that takes place in the endoplasmic reticulum. This second route may supplement this pathway. All membrane-localized enzymes are coloured dark green in the image. First, dihydroxyacetone phosphate (or glycerone phosphate) from glycolysis is used by the cytosolic enzyme glycerol-3-phosphate dehydrogenase [NAD(+)] to synthesize sn-glycerol 3-phosphate. Second, the mitochondrial outer membrane enzyme glycerol-3-phosphate acyltransferase esterifies an acyl-group to the sn-1 position of sn-glycerol 3-phosphate to form 1-acyl-sn-glycerol 3-phosphate (lysophosphatidic acid or LPA). Third, the enzyme 1-acyl-sn-glycerol-3-phosphate acyltransferase converts LPA into phosphatidic acid (PA or 1,2-diacyl-sn-glycerol 3-phosphate) by esterifying an acyl-group to the sn-2 position of the glycerol backbone. PA is then transferred to the inner mitochondrial membrane to continue cardiolipin synthesis. Fourth, magnesium-dependent phosphatidate cytidylyltransferase catalyzes the conversion of PA into CDP-diacylglycerol. Fifth, CDP-diacylglycerol--glycerol-3-phosphate 3-phosphatidyltransferase synthesizes phosphatidylglycerophosphate (PGP). Sixth, phosphatidylglycerophosphatase and protein-tyrosine phosphatase dephosphorylates PGP to form phosphatidylglycerol (PG). Last, cardiolipin synthase catalyzes the synthesis of cardiolipin by transferring a phosphatidyl group from a second CDP-diacylglycerol to PG. It requires a divalent metal cation cofactor.

## Reactions
1. NADH + Dihydroxyacetone phosphate + Hydrogen Ion => NAD + Glycerol 3-phosphate; catalysed by Glycerol-3-phosphate dehydrogenase [NAD(+)], cytoplasmic (Gpd1l)
2. Palmityl-CoA + Glycerol 3-phosphate => Coenzyme A + LPA(16:0/0:0); catalysed by Glycerol-3-phosphate acyltransferase 2, mitochondrial (Gpat2)
3. Clupanodonoyl-CoA + LPA(16:0/0:0) => Coenzyme A + PA(16:0/22:5(7Z,10Z,13Z,16Z,19Z)); catalysed by 1-acylglycerol-3-phosphate O-acyltransferase 1
4. Transport: PA(16:0/22:5(7Z,10Z,13Z,16Z,19Z)) [Mitochondrial Outer Membrane] => PA(16:0/22:5(7Z,10Z,13Z,16Z,19Z)) [Mitochondrial Inner Membrane]
5. PA(16:0/22:5(7Z,10Z,13Z,16Z,19Z)) + Cytidine triphosphate => CDP-DG(16:0/22:5(7Z,10Z,13Z,16Z,19Z)) + Pyrophosphate; catalysed by Phosphatidate cytidylyltransferase (Cds2); EC 2.7.7.41
6. CDP-DG(16:0/22:5(7Z,10Z,13Z,16Z,19Z)) + Glycerol 3-phosphate => Cytidine monophosphate + PGP(16:0/22:5(7Z,10Z,13Z,16Z,19Z)); catalysed by CDP-diacylglycerol--glycerol-3-phosphate 3-phosphatidyltransferase (Pgs1); EC 2.7.8.5
7. Water + PGP(16:0/22:5(7Z,10Z,13Z,16Z,19Z)) => PG(16:0/22:5(7Z,10Z,13Z,16Z,19Z)) + Phosphate; catalysed by Phosphatidylglycerophosphatase and protein-tyrosine phosphatase 1 (Ptpmt1)
8. CDP-DG(18:1(11Z)/16:0) + PG(16:0/22:5(7Z,10Z,13Z,16Z,19Z)) => Cytidine monophosphate + CL(16:0/22:5(7Z,10Z,13Z,16Z,19Z)/18:1(11Z)/16:0); catalysed by Cardiolipin synthase (CMP-forming) (Crls1)

## Linked pathways
Glycolysis via Dihydroxyacetone phosphate

## Proteins
Phosphatidate cytidylyltransferase (Cds2, G3V8W2); Phosphatidylglycerophosphatase and protein-tyrosine phosphatase 1 (Ptpmt1, G3V7B6); CDP-diacylglycerol--glycerol-3-phosphate 3-phosphatidyltransferase (Pgs1, D4A5W8); Cardiolipin synthase (CMP-forming) (Crls1, Q5U2V5); Glycerol-3-phosphate dehydrogenase [NAD(+)] (Gpd1l, D3ZAP9); Glycerol-3-phosphate acyltransferase 2, mitochondrial (Gpat2, D3ZI76); 1-acylglycerol-3-phosphate O-acyltransferase 1

## Metabolites
CDP-DG(16:0/22:5(7Z,10Z,13Z,16Z,19Z)); CDP-DG(18:1(11Z)/16:0); CL(16:0/22:5(7Z,10Z,13Z,16Z,19Z)/18:1(11Z)/16:0); Clupanodonoyl-CoA; Coenzyme A; Cytidine monophosphate; Cytidine triphosphate; Dihydroxyacetone phosphate; Glycerol 3-phosphate; Hydrogen Ion; LPA(16:0/0:0); NAD; NADH; PA(16:0/22:5(7Z,10Z,13Z,16Z,19Z)); PG(16:0/22:5(7Z,10Z,13Z,16Z,19Z)); PGP(16:0/22:5(7Z,10Z,13Z,16Z,19Z)); Palmityl-CoA; Phosphate; Pyrophosphate; Water